# Glycine Biosynthesis (SMP0390631)

Organism: Parabacteroides goldsteinii dnLKV18
Category: Metabolite Pathway / Metabolic
Propagated by homology from SMP0000828

## Description
Glycine biosynthesis is dependent on L-serine. L-serine is enters the cell through transporters (serine / threonine:H+ symporter TdcC, serine/threonine: Na symporter , serine:H+ symporter SdaC) and then proceeds through reversible reaction with a tetrahydrofolic acid through a serine hydroxymethyltransferase enzyme in order to produce glycine, 5,10-methylene tetrahydrofolate and water. 5,10-methylene tetrahydrofolate is a major source of one-carbon units used in other metabolic pathways.